Propanoate metabolism in Veillonella atypica
Subsystem of 39777.9 (emmamglass/PATHGENN), a genome-scale metabolic model of Veillonella atypica. It holds 6 reactions and 8 genes.
The model file names no subsystems; reactions are grouped by the subsystem or pathway that their identifiers have in BiGG, VMH, KEGG or MetaCyc, so a group may be only a fragment of its pathway.
Gene identifiers with a prefix, such as vat:B7L28_08510, appear to be sequence matches in KEGG and can belong to other species.

- NADPH + 2-Oxopropanal + H+ <=> NADP + Acetol in the cytosol. R02528 (EC 1.1.1.-), encoded by vat:B7L28_08510.
- Propionate + ATP <=> Propionyl phosphate + ADP in the cytosol. ATP:propanoate phosphotransferase (EC 2.7.2.1, 2.7.2.15), encoded by achr:C2U31_11105 or vat:B7L28_06200.
- Phosphate + Propionyl-CoA <=> CoA + Propionyl phosphate in the cytosol. PTAALT-RXN (EC 2.3.1.-, 2.3.1.222, 2.3.1.8), encoded by vat:B7L28_08835.
- 2-Hydroxybutyrate + NAD <=> NADH + H+ + 2-Oxobutyrate in the cytosol. 2-Hydroxybutyrate:NAD+ oxidoreductase (EC 1.1.1.27), encoded by vat:B7L28_02575.
- CoA + 2-Oxobutyrate <=> Formate + Propionyl-CoA in the cytosol. 2-Oxobutanoate formate lyase (EC 2.3.1.-, 2.3.1.54), encoded by vat:B7L28_01095 or vat:B7L28_01100.
- 1,2-Propanediol + NAD <=> L-Lactaldehyde + NADH + H+ in the cytosol. Propane-1,2-diol:NAD+ oxidoreductase (EC 1.1.1.77), encoded by vat:B7L28_09105.

Genes: vat:B7L28_08510, achr:C2U31_11105, vat:B7L28_06200, vat:B7L28_02575, vat:B7L28_08835, vat:B7L28_01095, vat:B7L28_01100, vat:B7L28_09105